1496.2549.PATRIC.KEGGprot.bhi (csbl/cdifficile_diet_interactions): Exchange and demand reactions
Organism: an organism or community that the file does not name
48 reactions.

Boundary reactions, extracellular, both ways: L-Tyrosine; L-Lysine; Cytosine; Sulfite; L-Glutamate; Cl-; Mg; L-Phenylalanine; PAN; L-Tryptophan; Pyridoxol; Nicotinamide; K+; Phosphate; BIOT; Fe2+; L-Valine; HYXN; Mn2+; L-Isoleucine; Folate; L-Histidine; Ca2+; Trithionate; L-Proline; L-Leucine; Sucrose; Riboflavin; Nitrate; Co2+; Nitrite; L-Arginine; L-Methionine; Na+; H+; D-mannose-6-phosphate; H2O; Ubiquinol-8; L-Alanine; L-Asparagine; L-Aspartate; L-Cysteine; L-Glutamine; Glycine; L-Serine; L-Threonine; D-Glucose.

Boundary reactions, cytosol, leaves the system: Biomass.